One subsystem of reduced_model (LewisLabUCSD/iCHO3K), a genome-scale metabolic model of an organism or community that the file does not name: 117 reactions and 44 genes.

- Acetyl-CoA + L-Carnitine <=> CoA + O-acetylcarnitine in the endoplasmic reticulum. carnitine O-acetyltransferase, endolasmic reticulum (EC 2.3.1.7), encoded by 100762198.
- H2O + Dodecanoyl-ACP (n-C12:0ACP) => H+ + Dodecanoate (n-C12:0) + acyl carrier protein in the cytosol. fatty-acyl-ACP hydrolase, encoded by (100689207) or (100755723).
- Acetyl-CoA + acyl carrier protein <=> CoA + Acetyl-ACP in the cytosol. Acetyl-CoA ACP transacylase (EC 2.3.1.-, 2.3.1.179, 2.3.1.180), encoded by 100689207.
- H2O + Myristoyl-ACP (n-C14:0ACP) => H+ + tetradecanoate (n-C14:0) + acyl carrier protein in the cytosol. fatty-acyl-ACP hydrolase, encoded by 100689207.
- tetradecanoate (n-C14:0) + CoA + ATP(4-) => AMP(2-) + Diphosphate(3-) + Tetradecanoyl-CoA (n-C14:0CoA) in the cytosol. fatty-acid--CoA ligase (tetradecanoate), encoded by 100752583.
- CoA + ATP(4-) + Hexadecenoate (n-C16:1) <=> AMP(2-) + Diphosphate(3-) + Hexadecenoyl-CoA (n-C16:1CoA) in the cytosol. fatty-acid--CoA ligase (hexadecenoate), encoded by (100751492) or (100752583) or (100760496) or (100773264) or (100762894).
- L-Carnitine + Hexadecenoyl-CoA (n-C16:1CoA) <=> CoA + Hexadecenoyl carnitine in the cytosol. Palmitoyl-CoA:L-carnitine O-palmitoyltransferase Fatty acid metabolism EC:2.3.1.21, encoded by (100770034) or (100762166) or (100767138).
- Hexadecenoyl carnitine [cytosol] => Hexadecenoyl carnitine [mitochondrion]. C161 transport into the mitochondria, encoded by 100765000.
- CoA + Hexadecenoyl carnitine => L-Carnitine + Hexadecenoyl-CoA (n-C16:1CoA) in the mitochondrion. transport of Hexadecenoyl-CoA into mitochondrial matrix, encoded by 100766757.
- H2O + NAD(1-) + CoA + Hexadecenoyl-CoA (n-C16:1CoA) => H+ + NADH(2-) + Acetyl-CoA + Tetradecanoyl-CoA (n-C14:0CoA) in the mitochondrion. Beta oxidation fatty acid, encoded by (100757947) and (100758239).
- H2O + NAD(1-) + CoA + FAD + Tetradecanoyl-CoA (n-C14:0CoA) => H+ + NADH(2-) + FADH2 + Acetyl-CoA + Dodecanoyl-CoA (n-C12:0CoA) in the mitochondrion. Beta oxidation of long chain fatty acid, encoded by (100763159 or 100759026 or 103158536 or 100770943) and (100757947) and (100758239).
- H2O + NAD(1-) + CoA + FAD + Dodecanoyl-CoA (n-C12:0CoA) => H+ + NADH(2-) + FADH2 + Acetyl-CoA + Decanoyl-CoA (n-C10:0CoA) in the mitochondrion. Beta oxidation of long chain fatty acid, encoded by (100763159 or 100759026 or 103158536) and (100757947) and (100758239).
- H2O + NAD(1-) + CoA + FAD + Decanoyl-CoA (n-C10:0CoA) => H+ + NADH(2-) + FADH2 + Acetyl-CoA + Octanoyl-CoA (n-C8:0CoA) in the mitochondrion. Beta oxidation of long chain fatty acid, encoded by (100763159 or 100759026 or 103158536) and (100757947) and (100758239).
- H2O + NAD(1-) + CoA + FAD + Octanoyl-CoA (n-C8:0CoA) => H+ + NADH(2-) + FADH2 + Acetyl-CoA + C6:0 fatty acyl-coa in the mitochondrion. Beta oxidation of med/long chain fatty acid, encoded by (100763159 or 100759026) and (100757947) and (100758239).
- H2O + NAD(1-) + CoA + FAD + C6:0 fatty acyl-coa => H+ + NADH(2-) + FADH2 + Acetyl-CoA + Butanoyl-CoA in the mitochondrion. Beta oxidation of med/long chain fatty acid, encoded by (100774097 or 100763159 or 100766828 or 100759026) and (100757947) and (100758239).
- H2O + NAD(1-) + CoA + FAD + Butanoyl-CoA => H+ + NADH(2-) + FADH2 + 2 Acetyl-CoA in the mitochondrion. Beta oxidation of med/long chain fatty acid, encoded by (100774097 or 100763159 or 100766828) and (100757947) and (100758239).
- L-Carnitine [cytosol] + Butanoyl-CoA [mitochondrion] => L-Carnitine [mitochondrion] + Butanoyl-CoA [cytosol]. Facilitated diffusion, no gene assigned.
- L-Carnitine + Tetradecanoyl-CoA (n-C14:0CoA) <=> CoA + tetradecanoyl carnitine in the cytosol. carnitine O-palmitoyltransferase, encoded by (100762166) or (100767138) or (100770034).
- tetradecanoyl carnitine [cytosol] => tetradecanoyl carnitine [mitochondrion]. transport into the mitochondria (carnitine), encoded by 100765000.
- CoA + tetradecanoyl carnitine => L-Carnitine + Tetradecanoyl-CoA (n-C14:0CoA) in the mitochondrion. carnitine transferase, encoded by 100766757.
- H2O + Palmitoyl-ACP (n-C16:0ACP) => H+ + Hexadecanoate (n-C16:0) + acyl carrier protein in the cytosol. fatty-acyl-ACP hydrolase, encoded by 100689207.
- Hexadecanoate (n-C16:0) + CoA + ATP(4-) => AMP(2-) + Diphosphate(3-) + Palmitoyl-CoA (n-C16:0CoA) in the cytosol. C160 fatty acid activation, encoded by (100751492) or (100752583) or (100760496) or (100773264) or (100762894) or (100774950) or (100754190) or (100752129) or (100765865) or (100754767).
- L-Carnitine + Palmitoyl-CoA (n-C16:0CoA) <=> CoA + L-palmitoylcarnitine in the cytosol. production of Palmitoylcarnitine (EC 2.3.1.21), encoded by (100770034) or (100762166) or (100767138).
- L-palmitoylcarnitine [cytosol] => L-palmitoylcarnitine [mitochondrion]. C160 transport into the mitochondria, encoded by 100765000.
- CoA + L-palmitoylcarnitine => L-Carnitine + Palmitoyl-CoA (n-C16:0CoA) in the mitochondrion. C160 transport into the mitochondria (EC 2.3.1.21), encoded by 100766757.
- H2O + NAD(1-) + CoA + FAD + Palmitoyl-CoA (n-C16:0CoA) => H+ + NADH(2-) + FADH2 + Acetyl-CoA + Tetradecanoyl-CoA (n-C14:0CoA) in the mitochondrion. Beta oxidation of long chain fatty acid, encoded by (100763159 or 100759026 or 103158536 or 100770943) and (100757947) and (100758239).
- H2O + Octadecanoyl-ACP (n-C18:0ACP) => H+ + octadecanoate (n-C18:0) + acyl carrier protein in the cytosol. fatty-acyl-ACP hydrolase (EC 3.1.2.14), encoded by 100689207.
- CoA + ATP(4-) + octadecanoate (n-C18:0) => AMP(2-) + Diphosphate(3-) + Stearoyl-CoA (n-C18:0CoA) in the cytosol. C180 fatty acid activation, encoded by (100751492) or (100752583) or (100760496) or (100773264) or (100762894) or (100754767).
- L-Carnitine + Stearoyl-CoA (n-C18:0CoA) <=> CoA + Stearoylcarnitine; Octadecanoylcarnitine in the cytosol. production of stearoylcarnitine, encoded by (100767138) or (100762166) or (100770034).
- Stearoylcarnitine; Octadecanoylcarnitine [cytosol] => Stearoylcarnitine; Octadecanoylcarnitine [mitochondrion]. C180 transport into the mitochondria, encoded by 100765000.
- CoA + Stearoylcarnitine; Octadecanoylcarnitine => Stearoyl-CoA (n-C18:0CoA) + L-Carnitine in the mitochondrion. carnitine O-stearoyl transferase, encoded by 100766757.
- H2O + NAD(1-) + CoA + FAD + Stearoyl-CoA (n-C18:0CoA) => H+ + NADH(2-) + FADH2 + Acetyl-CoA + Palmitoyl-CoA (n-C16:0CoA) in the mitochondrion. Beta oxidation of long chain fatty acid, encoded by (100763159 or 100759026 or 103158536 or 100770943) and (100757947) and (100758239).
- CoA + ATP(4-) + octadecenoate (n-C18:1); cis-9-Octadecenoate => AMP(2-) + Diphosphate(3-) + 9-octadecenoyl-CoA; cis-9-Octadecenoyl-CoA in the cytosol. C181 fatty acid activation, encoded by (100751492) or (100752583) or (100760496) or (100773264) or (100762894) or (100754767) or (100774950) or (100752129) or (100774029).
- L-Carnitine + 9-octadecenoyl-CoA; cis-9-Octadecenoyl-CoA <=> CoA + octadecenoyl carnitine (hypothetical, position of double bond unknown) in the cytosol. transport of Octadecenoyl-CoA into mitochondrial matrix, encoded by (100767138) or (100770034) or (100762166).
- octadecenoyl carnitine (hypothetical, position of double bond unknown) [cytosol] => octadecenoyl carnitine (hypothetical, position of double bond unknown) [mitochondrion]. C181 transport into the mitochondria, encoded by 100765000.
- CoA + octadecenoyl carnitine (hypothetical, position of double bond unknown) => L-Carnitine + 9-octadecenoyl-CoA; cis-9-Octadecenoyl-CoA in the mitochondrion. transport of Octadecenoyl-CoA into mitochondrial matrix, encoded by 100766757.
- H2O + NAD(1-) + CoA + FAD + 9-octadecenoyl-CoA; cis-9-Octadecenoyl-CoA => H+ + NADH(2-) + FADH2 + Acetyl-CoA + C16:1 fatty acyl-coa, derived from C18:1 in the mitochondrion. Beta oxidation fatty acid, encoded by (100763159 or 100759026 or 103158536 or 100770943) and (100757947) and (100758239).
- H2O + NAD(1-) + CoA + FAD + C16:1 fatty acyl-coa, derived from C18:1 => H+ + NADH(2-) + FADH2 + Acetyl-CoA + C14:1 fatty acyl-coa, derived from C18:1 in the mitochondrion. Beta oxidation fatty acid, encoded by (100763159 or 100759026 or 103158536 or 100770943) and (100757947) and (100758239).
- H2O + NAD(1-) + CoA + FAD + C14:1 fatty acyl-coa, derived from C18:1 => H+ + NADH(2-) + FADH2 + Acetyl-CoA + C12:1 fatty acyl-coa, derived from C18:1 in the mitochondrion. Beta oxidation fatty acid, encoded by (100763159 or 100759026 or 103158536 or 100770943) and (100757947) and (100758239).
- H2O + NAD(1-) + CoA + C12:1 fatty acyl-coa, derived from C18:1 => H+ + NADH(2-) + Acetyl-CoA + Decanoyl-CoA (n-C10:0CoA) in the mitochondrion. Beta oxidation fatty acid, encoded by (100774222 or 100773350 or 100763456) and (100757947) and (100758239).
- CoA + ATP(4-) + linoleate => AMP(2-) + Diphosphate(3-) + linoleic coenzyme A; 9-cis,12-cis-Linoleic CoA in the cytosol. fatty-acid--CoA ligase (EC 6.2.1.3), encoded by (100751492) or (100752583) or (100760496) or (100773264) or (100762894) or (100754767).
- L-Carnitine + linoleic coenzyme A; 9-cis,12-cis-Linoleic CoA <=> CoA + Linoleyl carnitine; (9Z,12Z)-9,12-Octadecadienoyl carnitin in the cytosol. Palmitoyl-CoA:L-carnitine O-palmitoyltransferase Fatty acid metabolism EC:2.3.1.21, encoded by (100767138) or (100770034) or (100762166).
- CoA + ATP(4-) + gamma-linolenate => AMP(2-) + Diphosphate(3-) + Gamma-linolenoyl-CoA(4-); (6Z,9Z,12Z)-Octadecatrienoyl CoA in the cytosol. fatty-acid--CoA ligase, encoded by (100751492) or (100752583) or (100760496) or (100773264) or (100762894) or (100754767).
- CoA + ATP(4-) + pristanate => AMP(2-) + Diphosphate(3-) + Pristanoyl-CoA; 2,6,10,14-tetramethylpentadecanoyl-CoA in the cytosol. fatty-acid--CoA ligase, encoded by 100754190.
- CoA + ATP(4-) + arachidate => AMP(2-) + Diphosphate(3-) + arachidyl coenzyme A in the cytosol. fatty-acid--CoA ligase, encoded by (100751492) or (100752583) or (100760496) or (100773264) or (100762894).
- L-Carnitine + arachidyl coenzyme A <=> CoA + arachidyl carnitine; (5Z,8Z,11Z,14Z)-5,8,11,14-Eicosatetraenoyl carnitine in the cytosol. carnitine transferase, encoded by (100767138) or (100770034) or (100762166).
- arachidyl carnitine; (5Z,8Z,11Z,14Z)-5,8,11,14-Eicosatetraenoyl carnitine [cytosol] => arachidyl carnitine; (5Z,8Z,11Z,14Z)-5,8,11,14-Eicosatetraenoyl carnitine [mitochondrion]. transport into the mitochondria (carnitine), encoded by 100765000.
- CoA + arachidyl carnitine; (5Z,8Z,11Z,14Z)-5,8,11,14-Eicosatetraenoyl carnitine => arachidyl coenzyme A + L-Carnitine in the mitochondrion. carnitine transferase, encoded by 100766757.
- H2O + NAD(1-) + CoA + FAD + arachidyl coenzyme A => H+ + NADH(2-) + FADH2 + Acetyl-CoA + Stearoyl-CoA (n-C18:0CoA) in the mitochondrion. Beta oxidation of long chain fatty acid, encoded by (100759026 or 103158536 or 100770943 or 100763073) and (100757947) and (100758239).
- CoA + ATP(4-) + arachidonate => AMP(2-) + Diphosphate(3-) + Arachidonoyl-CoA(4-); all-cis-5,8,11,14-eicosatetraenoyl-CoA in the cytosol. fatty-acid--CoA ligase (EC 6.2.1.15), encoded by (100751492) or (100752583) or (100760496) or (100773264) or (100762894) or (100754767) or (100774029).
- L-Carnitine + Arachidonoyl-CoA(4-); all-cis-5,8,11,14-eicosatetraenoyl-CoA <=> CoA + C20:4 carnitine in the cytosol. carnitine C20:4 transferase, encoded by (100767138) or (100770034) or (100762166).
- CoA + ATP(4-) + Lignocerate; Tetracosanoic acid => AMP(2-) + Diphosphate(3-) + tetracosanoyl-CoA(4-) in the cytosol. fatty-acid--CoA ligase, encoded by (100751492) or (100773264) or (100762894) or (100774950) or (100754190) or (100752129) or (100765865) or (100765567) or (100774029).
- cholesterol + Phosphatidylcholine => cholesterol ester + lysophosphatidylcholine in the extracellular space. Lecithin-cholesterol acyltransferase, encoded by 100751451.
- L-Carnitine + 11-octadecenoylcoa <=> CoA + 11-octadecenoyl carnitine in the cytosol. transport of 11-octadecenoyl carnitine into the mitochondrial matrix, encoded by (100767138) or (100770034) or (100762166).
- 11-octadecenoyl carnitine [cytosol] <=> 11-octadecenoyl carnitine [mitochondrion]. transport of 11-octadecenoyl carnitine into the mitochondrial matrix, encoded by 100765000.
- CoA + 11-octadecenoyl carnitine => L-Carnitine + 11-octadecenoylcoa in the mitochondrion. transport of 11-octadecenoyl carnitine into the mitochondrial matrix, encoded by 100766757.
- H2O + NAD(1-) + CoA + FAD + 11-octadecenoylcoa => H+ + NADH(2-) + FADH2 + Acetyl-CoA + C16:1 fatty acyl-coa, derived from C18:1 in the mitochondrion. Beta oxidation fatty acid, encoded by (100763159 or 100759026 or 103158536 or 100770943) and (100757947) and (100758239).
- H2O + NAD(1-) + CoA + FAD + C16:1 fatty acyl-coa, derived from C18:1 => H+ + NADH(2-) + FADH2 + Acetyl-CoA + C14:1 fatty acyl-coa, derived from C18:1 in the mitochondrion. Beta oxidation fatty acid, encoded by (100763159 or 100759026 or 103158536 or 100770943) and (100757947) and (100758239).
- H2O + NAD(1-) + CoA + FAD + C14:1 fatty acyl-coa, derived from C18:1 => H+ + NADH(2-) + FADH2 + Acetyl-CoA + C12:1 fatty acyl-coa, derived from C18:1 in the mitochondrion. Beta oxidation fatty acid, encoded by (100763159 or 100759026 or 103158536 or 100770943) and (100757947) and (100758239).
- H2O + NAD(1-) + CoA + FAD + C12:1 fatty acyl-coa, derived from C18:1 => H+ + NADH(2-) + FADH2 + Acetyl-CoA + C10:1 fatty acyl-coa, derived from C18:1 in the mitochondrion. Beta oxidation fatty acid, encoded by (100763159 or 100759026 or 103158536) and (100757947) and (100758239).
- H2O + NAD(1-) + CoA + C10:1 fatty acyl-coa, derived from C18:1 => H+ + NADH(2-) + Acetyl-CoA + Octanoyl-CoA (n-C8:0CoA) in the mitochondrion. Beta oxidation fatty acid, encoded by (100774222 or 100773350 or 100763456) and (100757947) and (100758239).
- H2O + Pristanoyl-CoA; 2,6,10,14-tetramethylpentadecanoyl-CoA => H+ + CoA + pristanate in the peroxisome. peroxisomal acyl-CoA thioesterase, encoded by (100773433) or (100761464).
- CoA + Malonyl-Carnitin => L-Carnitine + Malonyl-CoA in the mitochondrion. Palmitoyl-CoA:L-carnitine O-palmitoyltransferase Fatty acid metabolism EC:2.3.1.21, encoded by (100762198) or (100766757).
- H+ + Malonyl-CoA => CO2 + Acetyl-CoA in the mitochondrion. Malonyl-CoA Decarboxylase, mitochondrial (EC 4.1.1.9), encoded by 100759191.
- L-Carnitine + R total 2 coenzyme A <=> CoA + R total 2 carnitine in the cytosol. carnitine fatty-acyl transferase, encoded by (100767138) or (100770034) or (100762166).
- R total 2 carnitine [cytosol] => R total 2 carnitine [mitochondrion]. R group transport into the mitochondria, encoded by 100765000.
- CoA + R total 2 carnitine => L-Carnitine + R total 2 coenzyme A in the mitochondrion. R group transport into the mitochondria, encoded by 100766757.
- L-Carnitine + R total 3 Coenzyme A <=> CoA + R total 3 carnitine in the cytosol. carnitine fatty-acyl transferase, encoded by (100767138) or (100770034) or (100762166).
- R total 3 carnitine [cytosol] => R total 3 carnitine [mitochondrion]. R group transport into the mitochondria, encoded by 100765000.
- CoA + R total 3 carnitine => L-Carnitine + R total 3 Coenzyme A in the mitochondrion. R group transport into the mitochondria, encoded by 100766757.
- H2O + CoA + O2 + NAD(1-) + nervonyl CoA; (Z)-Tetracos-15-enoyl CoA => H+ + Hydrogen peroxide + NADH(2-) + Acetyl-CoA + C22:1 fatty acyl-coa in the peroxisome. Beta oxidation of long chain fatty acid, encoded by (100689199) and (103161104 or 100754698) and (100757558 or 100753943 or 100754813).
- Acetyl-CoA + L-Carnitine <=> CoA + O-acetylcarnitine in the peroxisome. carnitine O-acetyltransferase, reverse direction, peroxisomal (EC 2.3.1.7), encoded by 100762198.
- H2O + CoA + O2 + NAD(1-) + C22:1 fatty acyl-coa => H+ + Hydrogen peroxide + NADH(2-) + Acetyl-CoA + C20:1 fatty acyl-coa in the peroxisome. Beta oxidation of long chain fatty acid, encoded by (100689199) and (103161104 or 100754698) and (100757558 or 100753943 or 100754813).
- H2O + CoA + O2 + NAD(1-) + C20:1 fatty acyl-coa => H+ + Hydrogen peroxide + NADH(2-) + Acetyl-CoA + 9-octadecenoyl-CoA; cis-9-Octadecenoyl-CoA in the peroxisome. Beta oxidation of long chain fatty acid, encoded by (100689199) and (103161104 or 100754698) and (100757558 or 100753943 or 100754813).
- H2O + CoA + O2 + NAD(1-) + adrenyl CoA; 7Z,10Z,13Z,16Z-docosatetraenoyl CoA => H+ + Hydrogen peroxide + NADH(2-) + Acetyl-CoA + Arachidonoyl-CoA(4-); all-cis-5,8,11,14-eicosatetraenoyl-CoA in the peroxisome. Beta oxidation of long chain fatty acid, encoded by (100689199) and (103161104 or 100754698) and (100757558 or 100753943 or 100754813).
- H2O + CoA + O2 + NADPH(-4) + NAD(1-) + cervonyl CoA; (4Z,7Z,10Z,13Z,16Z,19Z)-docosa-4,7,10,13,16,19-hexaenoyl CoA => Hydrogen peroxide + NADP(-3) + NADH(2-) + Acetyl-CoA + Timnodonyl-CoA; cis-eicosa-5,8,11,14,17-pentaenoyl CoA in the peroxisome. Beta oxidation of long chain fatty acid, encoded by (100689199) and (103161104 or 100754698) and (100757558 or 100753943 or 100754813) and (100759323).
- H2O + CoA + O2 + NAD(1-) + arachidyl coenzyme A => H+ + Hydrogen peroxide + NADH(2-) + Acetyl-CoA + Stearoyl-CoA (n-C18:0CoA) in the peroxisome. Beta oxidation of long chain fatty acid, encoded by (100689199) and (103161104 or 100754698) and (100757558 or 100753943 or 100754813).
- H2O + CoA + O2 + NAD(1-) + Stearoyl-CoA (n-C18:0CoA) => H+ + Hydrogen peroxide + NADH(2-) + Acetyl-CoA + Palmitoyl-CoA (n-C16:0CoA) in the peroxisome. Beta oxidation of long chain fatty acid, encoded by (100689199) and (103161104 or 100754698) and (100757558 or 100753943 or 100754813).
- O2 + Palmitoyl-CoA (n-C16:0CoA) => Hydrogen peroxide + (E)-hexadec-2-enoyl-CoA(4-) in the peroxisome. acyl-CoA oxidase (hexadecanoyl-CoA), peroxisomal, encoded by 100689199.
- H2O + CoA + O2 + NAD(1-) + Palmitoyl-CoA (n-C16:0CoA) => H+ + Hydrogen peroxide + NADH(2-) + Acetyl-CoA + Tetradecanoyl-CoA (n-C14:0CoA) in the peroxisome. Beta oxidation of long chain fatty acid, encoded by (100689199) and (103161104 or 100754698) and (100757558 or 100753943 or 100754813).
- H2O + CoA + O2 + NAD(1-) + Tetradecanoyl-CoA (n-C14:0CoA) => H+ + Hydrogen peroxide + NADH(2-) + Acetyl-CoA + Dodecanoyl-CoA (n-C12:0CoA) in the peroxisome. Beta oxidation of long chain fatty acid, encoded by (100689199) and (103161104 or 100754698) and (100757558 or 100753943 or 100754813).
- H2O + CoA + O2 + NAD(1-) + Dodecanoyl-CoA (n-C12:0CoA) => H+ + Hydrogen peroxide + NADH(2-) + Acetyl-CoA + Decanoyl-CoA (n-C10:0CoA) in the peroxisome. Beta oxidation of long chain fatty acid, encoded by (100689199) and (103161104 or 100754698) and (100757558 or 100753943 or 100754813).
- H2O + CoA + O2 + NAD(1-) + Decanoyl-CoA (n-C10:0CoA) => Octanoyl-CoA (n-C8:0CoA) + H+ + Hydrogen peroxide + NADH(2-) + Acetyl-CoA in the peroxisome. Beta oxidation of long chain fatty acid, encoded by (100689199) and (103161104 or 100754698) and (100757558 or 100753943 or 100754813).
- Octanoyl-CoA (n-C8:0CoA) + L-Carnitine => CoA + octanoyl carnitine in the peroxisome. Octanoyl-CoA:L-carnitine O-octanoyltransferase EC:2.3.1.137, no gene assigned.
- O2 + Decanoyl-CoA (n-C10:0CoA) => Hydrogen peroxide + trans-Dec-2-enoyl-CoA(4-) in the peroxisome. EC:1.3.3.6, no gene assigned.
- H2O + trans-Dec-2-enoyl-CoA(4-) => (S)-3-hydroxydecanoyl-CoA(4-) in the peroxisome. (S)-Hydroxydecanoyl-CoA hydro-lyase Fatty acid elongation in mitochondria / Fatty acid metabolism EC:4.2.1.17, no gene assigned.
- NAD(1-) + (S)-3-hydroxydecanoyl-CoA(4-) => H+ + NADH(2-) + 3-oxodecanoyl-CoA(4-) in the peroxisome. (S)-Hydroxydecanoyl-CoA:NAD+ oxidoreductase Fatty acid elongation in mitochondria / Fatty acid metabolism EC:1.1.1.211 EC:1.1.1.35, no gene assigned.
- CoA + 3-oxodecanoyl-CoA(4-) => Octanoyl-CoA (n-C8:0CoA) + Acetyl-CoA in the peroxisome. acetyl-CoA C-acetyltransferase (octanoyl-CoA), peroxisomal (EC 2.3.1.16, 2.3.1.9), encoded by (100754813) or (100753943).
- L-Carnitine + (E)-hexadec-2-enoyl-CoA(4-) <=> CoA + trans-Hexadec-2-enoyl carnitine in the cytosol. carnitine O-palmitoyltransferase, encoded by (100770034) or (100762166) or (100767138).
- trans-Hexadec-2-enoyl carnitine [cytosol] => trans-Hexadec-2-enoyl carnitine [mitochondrion]. C161 transport into the mitochondria, encoded by 100765000.
- CoA + trans-Hexadec-2-enoyl carnitine => L-Carnitine + (E)-hexadec-2-enoyl-CoA(4-) in the mitochondrion. C161 transport into the mitochondria, encoded by 100766757.
- H2O + NAD(1-) + CoA + (E)-hexadec-2-enoyl-CoA(4-) => H+ + NADH(2-) + Acetyl-CoA + Tetradecanoyl-CoA (n-C14:0CoA) in the mitochondrion. Beta oxidation fatty acid, encoded by (100757947) and (100758239).
- CoA + O-acetylcarnitine => Acetyl-CoA + L-Carnitine in the mitochondrion. carnitine O-aceyltransferase, mitochondrial (EC 2.3.1.7), encoded by 100762198.
- L-Carnitine + trans-2-octadecenoyl-CoA(4-) <=> CoA + Elaidic carnitine; (E)-octadec-9-enoyl carnitin in the cytosol. carnitine O-palmitoyltransferase, encoded by (100770034) or (100762166) or (100767138).
- Elaidic carnitine; (E)-octadec-9-enoyl carnitin [cytosol] => Elaidic carnitine; (E)-octadec-9-enoyl carnitin [mitochondrion]. transport into the mitochondria (carnitine), encoded by 100765000.
- CoA + Elaidic carnitine; (E)-octadec-9-enoyl carnitin => L-Carnitine + trans-2-octadecenoyl-CoA(4-) in the mitochondrion. carnitine transferase, encoded by 100766757.
- H2O + NAD(1-) + CoA + FAD + trans-2-octadecenoyl-CoA(4-) => H+ + NADH(2-) + FADH2 + Acetyl-CoA + C16:1 fatty acyl-coa, derived from C18:1 in the mitochondrion. Beta oxidation fatty acid, encoded by (100763159 or 100759026 or 103158536 or 100770943) and (100757947) and (100758239).
- H2O + NAD(1-) + CoA + FAD + C16:1 fatty acyl-coa, derived from C18:1 => H+ + NADH(2-) + FADH2 + Acetyl-CoA + C14:1 fatty acyl-coa, derived from C18:1 in the mitochondrion. Beta oxidation fatty acid, encoded by (100763159 or 100759026 or 103158536 or 100770943) and (100757947) and (100758239).
- H2O + NAD(1-) + CoA + FAD + C14:1 fatty acyl-coa, derived from C18:1 => H+ + NADH(2-) + FADH2 + Acetyl-CoA + C12:1 fatty acyl-coa, derived from C18:1 in the mitochondrion. Beta oxidation fatty acid, encoded by (100763159 or 100759026 or 103158536 or 100770943) and (100757947) and (100758239).
- H2O + NAD(1-) + CoA + C12:1 fatty acyl-coa, derived from C18:1 => H+ + NADH(2-) + Acetyl-CoA + Decanoyl-CoA (n-C10:0CoA) in the mitochondrion. Beta oxidation fatty acid, encoded by (100774222 or 100773350 or 100763456) and (100757947) and (100758239).
- L-Carnitine + R total Coenzyme A <=> CoA + R total carnitine in the cytosol. carnitine fatty-acyl transferase, encoded by (100770034) or (100767138) or (100762166).
- R total carnitine [cytosol] => R total carnitine [mitochondrion]. R group transport into the mitochondria, encoded by 100765000.
- CoA + R total carnitine => R total Coenzyme A + L-Carnitine in the mitochondrion. R group transport into the mitochondria, encoded by 100766757.
- CoA + octanoyl carnitine => L-Carnitine + Octanoyl-CoA (n-C8:0CoA) in the mitochondrion. Octanoyl-CoA:L-carnitine O-octanoyltransferase EC:2.3.1.137, encoded by 100766757.
- L-Carnitine + 4,8 dimethylnonanoyl-CoA <=> CoA + 4,8-dimethylnonanoyl carnitine in the cytosol. DMNONCOACRNCPT1, no gene assigned.
- Malonyl-CoA + L-Carnitine <=> CoA + Malonyl-Carnitin in the cytosol. Palmitoyl-CoA:L-carnitine O-palmitoyltransferase Fatty acid metabolism EC:2.3.1.21, no gene assigned.
- CoA + Malonyl-Carnitin => L-Carnitine + Malonyl-CoA in the peroxisome. Palmitoyl-CoA:L-carnitine O-palmitoyltransferase Fatty acid metabolism EC:2.3.1.21, no gene assigned.
- L-Carnitine + 4,8 dimethylnonanoyl-CoA <=> CoA + 4,8-dimethylnonanoyl carnitine in the peroxisome. carnitine dimethyl nonanoyl transferase, revsible, peroxisomal, encoded by (100750995) or (100762198).
- Propanoyl-CoA + L-Carnitine <=> CoA + propionyl-carnitine in the peroxisome. carnitine O-aceyltransferase, peroxisomal, encoded by 100762198.
- propionyl-carnitine [peroxisome] => propionyl-carnitine [cytosol]. transport into the cytosol from peroxisome (carnitine), no gene assigned.
- propionyl-carnitine [cytosol] => propionyl-carnitine [mitochondrion]. transport into the mitochondria from cytosol (carnitine), encoded by 100765000.
- CoA + propionyl-carnitine => Propanoyl-CoA + L-Carnitine in the mitochondrion. carnitine O-aceyltransferase, mitochondrial, encoded by 100762198.
- L-Carnitine + linoleic coenzyme A; 9-cis,12-cis-Linoleic CoA => CoA + Linoleyl carnitine; (9Z,12Z)-9,12-Octadecadienoyl carnitin in the peroxisome. Palmitoyl-CoA:L-carnitine O-palmitoyltransferase Fatty acid metabolism EC:2.3.1.21, no gene assigned.
- H+ + Malonyl-CoA => Acetyl-CoA + CO2 in the peroxisome. Malonyl-CoA Decarboxylase peroxisomal (EC 4.1.1.9), encoded by 100759191.
- L-Carnitine + Arachidonoyl-CoA(4-); all-cis-5,8,11,14-eicosatetraenoyl-CoA <=> CoA + C20:4 carnitine in the endoplasmic reticulum. Palmitoyl-CoA:L-carnitine O-palmitoyltransferase Fatty acid metabolism EC:2.3.1.21, no gene assigned.
- H2O + phytanoyl-CoA(4-) => H+ + CoA + phytanate in the peroxisome. peroxisomal acyl-CoA thioesterase, encoded by (100761464) or (100773433).
- CoA + ATP(4-) + phytanate => AMP(2-) + Diphosphate(3-) + phytanoyl-CoA(4-) in the peroxisome. phyt fatty acid activation (EC 6.2.1.24), no gene assigned.

Subsystem: FATTY ACID OXIDATION